One subsystem of Gut microbiome atlas model msp_0593, a genome-scale metabolic model of Bacteroidales bacterium CIM:MAG 858 (metagenomic species pangenome msp_0593): 5 reactions.
The model file names no subsystems; reactions are grouped by the subsystem or pathway that their identifiers have in BiGG, VMH, KEGG or MetaCyc, so a group may be only a fragment of its pathway.

reaction | equation | compartment | EC | gene rule | PMID
beta-D-Galactosyl-1,4-beta-D-glucosylceramide galactohydrolase | H2O + LacCer → beta D-Galactose + Glucocerebroside | cytosol | 3.2.1.23 | - | -
D-Glucosyl-N-acylsphingosine glucohydrolase | H2O + Glucocerebroside → D-Glucose + Ceramide | cytosol | 3.2.1.45 | - | -
Acylneuraminyl hydrolase | H2O + GM4 → Neu5Ac + Cerebroside | cytosol | 3.2.1.18 | - | -
beta-D-Galactosyl-1,4-beta-D-glucosylceramide galactohydrolase | H2O + LacCer → Galactose + Glucocerebroside | cytosol | 3.2.1.23 | - | -
Digalactosylceramide galactohydrolase | H2O + Digalactosylceramide → Galactose + Cerebroside | cytosol | 3.2.1.22 | - | -

Subsystem: Sphingolipid metabolism